One subsystem of L_lactis_NZ9000 (DriesClose/Validation-PaRMMoSaHN), a genome-scale metabolic model of an organism or community that the file does not name: 7 reactions and 4 genes.

reaction | equation | compartment | EC | gene rule | PMID
NADH:ubiquinone oxidoreductase | H+ + NADH + Q => NAD + QH2 | cytosol | 7.1.1.2, 1.6.5.3 | KDHFCO_01890 or KDHFCO_09010 or KDHFCO_09015 | -
fumarate reductase | Fumarate + Menaquinol 8 => Succinate + Menaquinone 8 | cytosol | 1.3.5.1 | KDHFCO_02040 | -
fumarate reductase complex (i.e. FRD, involved in anaerobic respiration, repressed in aerobic respiration) | Succinate + Ubiquinone-8 => Fumarate + Ubiquinol-8 | cytosol | 1.3.5.1 | - | -
fumarate reductase | Fumarate + 2-Demethylmenaquinol 8 => Succinate + 2-Demethylmenaquinone 8 | cytosol | 1.3.5.1 | KDHFCO_02040 | -
Succinic dehydrogenase | Succinate + Ubiquinone-6 => Fumarate + Ubiquinol-6 | cytosol | 1.3.5.1 | - | -
succinate dehydrogenase (menaquinol 7:0 proton) | Fumarate [cytosol] + mql7 [extracellular space] <=> Succinate [cytosol] + Menaquinone 7 [extracellular space] | several | 1.3.5.1 | KDHFCO_02040 | -
succinate dehydrogenase (methylmenaquinol 7: 0proton) | Fumarate [cytosol] + methymenaquinol 7 [extracellular space] => Succinate [cytosol] + methylmenaquinone 7 [extracellular space] | several | 1.3.5.1 | KDHFCO_02040 | -

Genes: KDHFCO_01890, KDHFCO_09010, KDHFCO_09015, KDHFCO_02040

Subsystem: aerobic respiration II (cytochrome c) (yeast)